SRR9275463.asm1 (Gibbons-Lab/2021_microbiome_course_data): Nucleotides and nucleic acids
Organism: an organism or community that the file does not name
8 reactions and 3 genes.
The model file names no subsystems; reactions are grouped by the subsystem or pathway that their identifiers have in BiGG, VMH, KEGG or MetaCyc, so a group may be only a fragment of its pathway.

1. NAD kinase  GTP (NADK1), EC 2.7.1.23
   GTP + Nicotinamide adenine dinucleotide → GDP + H+ + Nicotinamide adenine dinucleotide phosphate  (cytosol)
   Genes: k141_42_64

2. NAD kinase  dATP (NADK2), EC 2.7.1.23
   DATP + Nicotinamide adenine dinucleotide → DADP + H+ + Nicotinamide adenine dinucleotide phosphate  (cytosol)
   Genes: k141_42_64

3. NAD kinase  dGTP (NADK3), EC 2.7.1.23
   DGTP + Nicotinamide adenine dinucleotide → DGDP + H+ + Nicotinamide adenine dinucleotide phosphate  (cytosol)
   Genes: k141_42_64

4. NAD kinase  dCTP (NADK4), EC 2.7.1.23
   DCTP + Nicotinamide adenine dinucleotide → DCDP + H+ + Nicotinamide adenine dinucleotide phosphate  (cytosol)
   Genes: k141_42_64

5. NAD kinase  dTTP (NADK5), EC 2.7.1.23
   DTTP + Nicotinamide adenine dinucleotide → DTDP + H+ + Nicotinamide adenine dinucleotide phosphate  (cytosol)
   Genes: k141_42_64

6. Phosphoribosylformylglycinamidine synthase (PRFGS_1), EC 6.3.5.3
   ATP + N2-Formyl-N1-(5-phospho-D-ribosyl)glycinamide + L-Glutamine + H2O → ADP + 2-(Formamido)-N1-(5-phospho-D-ribosyl)acetamidine + L-Glutamate + 2 H+ + Phosphate  (cytosol)
   Genes: k141_42_127

7. Phosphoribosylaminoimidazole synthetase (PRAIS_1), EC 6.3.3.1
   ATP + 2-(Formamido)-N1-(5-phospho-D-ribosyl)acetamidine → ADP + 5-amino-1-(5-phospho-D-ribosyl)imidazole + H+ + Phosphate  (cytosol)
   Genes: k141_42_143

8. Uricase (URIC), EC 1.7.3.3
   2 H2O + O2 + Urate → Allantoin + CO2 + Hydrogen peroxide  (cytosol)